Path2Models BMID000000142408: Atrazine degradation
Organism: Staphylococcus aureus (strain JKD6159)
1 reaction and 3 genes.
The model assigns no subsystems; reactions are grouped by the KEGG pathway of their KEGG reaction, so a group may be only a fragment of its pathway. Arrows are two-way because the pipeline did not curate directions.

1. Urea amidohydrolase, EC 3.5.1.5
   2 H(+) + urea + H2O <=> CO(2) + 2 NH4(+)  (intracellular)
   Genes: SAA6159_02192 or SAA6159_02193 or SAA6159_02194

Genes: SAA6159_02192, SAA6159_02193, SAA6159_02194